DoH1_transposed_filled_constrained (YahyaFarooqi/AntiGEM): Folate Metabolism
Organism: Bacillus subtilis subsp. subtilis str. 168
8 reactions and 10 genes.
The model file names no subsystems; reactions are grouped by the subsystem or pathway that their identifiers have in BiGG, VMH, KEGG or MetaCyc, so a group may be only a fragment of its pathway.

- 2-Amino-4-hydroxy-6-(erythro-1,2,3-trihydroxypropyl)dihydropteridine triphosphate + 3 H2O -> Dihydroneopterin + 2 H+ + 3 Phosphate in the cytosol. Alkaline phosphatase  Dihydroneopterin (EC 3.1.3.1), encoded by phoA or phoB.
- Glycolaldehyde + H2O + NAD+ -> Glycolate + 2 H+ + NADH in the cytosol. Glycolaldehyde dehydrogenase (EC 1.2.1.21), encoded by aldY or aldX or dhaS.
- 2 Amino 4 hydroxy 6 hydroxymethyl 7 8 dihydropteridine + ATP -> 2 Amino 4 hydroxy 6 hydroxymethyl 7 8 dihydropteridine diphosphate + AMP + H+ in the cytosol. 2-amino-4-hydroxy-6-hydroxymethyldihydropteridine diphosphokinase, encoded by folK.
- 2 Amino 4 hydroxy 6 hydroxymethyl 7 8 dihydropteridine diphosphate + 4-Aminobenzoate -> Dihydropteroate + Diphosphate in the cytosol. Dihydropteroate synthase (EC 2.5.1.15), encoded by folP.
- 5-Methyltetrahydrofolate + NADP+ -> 2 H+ + 5,10-Methylenetetrahydrofolate + NADPH in the cytosol. 5 10 methylenetetrahydrofolatereductase  NADPH (EC 1.5.1.20), encoded by samT.
- 5,10-Methylenetetrahydrofolate + NADP+ -> 5,10-Methenyltetrahydrofolate + NADPH in the cytosol. Methylenetetrahydrofolate dehydrogenase (NADP) (EC 1.5.1.5), encoded by folD.
- H2O + 5,10-Methenyltetrahydrofolate -> 10-Formyltetrahydrofolate + H+ in the cytosol. Methenyltetrahydrofolate cyclohydrolase (EC 3.5.4.9, 1.5.1.15), encoded by folD.
- 10-Formyltetrahydrofolate + H2O -> Formate + H+ + 5,6,7,8-Tetrahydrofolate in the cytosol. Formyltetrahydrofolate deformylase (EC 3.5.1.10), encoded by purU.